Fatty acid activation in an organism or community that the file does not name
Subsystem of SRR9221955.asm1 (Gibbons-Lab/2021_microbiome_course_data), a genome-scale metabolic model of an organism or community that the file does not name. It holds 5 reactions and 1 gene.
The model file names no subsystems; reactions are grouped by the subsystem or pathway that their identifiers have in BiGG, VMH, KEGG or MetaCyc, so a group may be only a fragment of its pathway.

reaction | equation | compartment | EC | gene rule | PMID
Fatty acid  CoA ligase  hexadecanoate | ATP + Coenzyme A + Hexadecanoate (n-C16:0) → AMP + Palmitoyl-CoA (n-C16:0CoA) + Diphosphate | cytosol | 6.2.1.3 | k79_159_1 | -
Fatty acid  CoA ligase  hexadecenoate | ATP + Coenzyme A + Hexadecenoate (n-C16:1) → AMP + Hexadecenoyl-CoA (n-C16:1CoA) + Diphosphate | cytosol | - | k79_159_1 | -
Fatty acid  CoA ligase  octadecanoate | ATP + Coenzyme A + Octadecanoate (n-C18:0) → AMP + Diphosphate + Stearoyl-CoA (n-C18:0CoA) | cytosol | 6.2.1.3 | k79_159_1 | -
Fatty acid  CoA ligase  octadecenoate | ATP + Coenzyme A + Octadecenoate (n-C18:1) → AMP + Octadecenoyl-CoA (n-C18:1CoA) + Diphosphate | cytosol | - | k79_159_1 | -
Fatty-acid--CoA ligase (octanoate) | ATP + Coenzyme A + Octanoate (n-C8:0) → AMP + Octanoyl-CoA (n-C8:0CoA) + Diphosphate | cytosol | 6.2.1.3 | k79_159_1 | -